# Cardiolipin Biosynthesis CL(18:1(9Z)/20:5(5Z,8Z,11Z,14Z,17Z)/22:6(4Z,7Z,10Z,13Z,16Z,19Z)/22:5(7Z,10Z,13Z,16Z,19Z)) (SMP0293348, PW298974)

Organism: Mus musculus
Category: Metabolite Pathway / Metabolic
Propagated by homology from PW217602

## Description
Cardiolipin (CL) is an important component of the inner mitochondrial membrane where it constitutes about 20% of the total lipid composition. It is essential for the optimal function of numerous enzymes that are involved in mitochondrial energy metabolism (Wikipedia). Cardiolipin biosynthesis occurs mainly in the mitochondria, but there also exists an alternative synthesis route for CDP-diacylglycerol that takes place in the endoplasmic reticulum. This second route may supplement this pathway. All membrane-localized enzymes are coloured dark green in the image. First, dihydroxyacetone phosphate (or glycerone phosphate) from glycolysis is used by the cytosolic enzyme glycerol-3-phosphate dehydrogenase [NAD(+)] to synthesize sn-glycerol 3-phosphate. Second, the mitochondrial outer membrane enzyme glycerol-3-phosphate acyltransferase esterifies an acyl-group to the sn-1 position of sn-glycerol 3-phosphate to form 1-acyl-sn-glycerol 3-phosphate (lysophosphatidic acid or LPA). Third, the enzyme 1-acyl-sn-glycerol-3-phosphate acyltransferase converts LPA into phosphatidic acid (PA or 1,2-diacyl-sn-glycerol 3-phosphate) by esterifying an acyl-group to the sn-2 position of the glycerol backbone. PA is then transferred to the inner mitochondrial membrane to continue cardiolipin synthesis. Fourth, magnesium-dependent phosphatidate cytidylyltransferase catalyzes the conversion of PA into CDP-diacylglycerol. Fifth, CDP-diacylglycerol--glycerol-3-phosphate 3-phosphatidyltransferase synthesizes phosphatidylglycerophosphate (PGP). Sixth, phosphatidylglycerophosphatase and protein-tyrosine phosphatase dephosphorylates PGP to form phosphatidylglycerol (PG). Last, cardiolipin synthase catalyzes the synthesis of cardiolipin by transferring a phosphatidyl group from a second CDP-diacylglycerol to PG. It requires a divalent metal cation cofactor.

## Reactions among these elements
1. Dihydroxyacetone phosphate + NADH => Glycerol 3-phosphate + NAD; catalysed by Glycerol-3-phosphate dehydrogenase [NAD(+)], cytoplasmic (Gpd1)
2. CDP-DG(18:1(9Z)/20:5(5Z,8Z,11Z,14Z,17Z)) + Glycerol 3-phosphate => PGP(18:1(9Z)/20:5(5Z,8Z,11Z,14Z,17Z)) + Cytidine monophosphate; catalysed by CDP-diacylglycerol--glycerol-3-phosphate 3-phosphatidyltransferase, mitochondrial
3. Oleoyl-CoA + Glycerol 3-phosphate => Coenzyme A + LysoPA(18:1(9Z)/0:0); catalysed by Glycerol-3-phosphate acyltransferase (Gpam), glycerol-3-phosphate acyltransferase
4. LysoPA(18:1(9Z)/0:0) + Eicosapentaenoyl-CoA => Coenzyme A + PA(18:1(9Z)/20:5(5Z,8Z,11Z,14Z,17Z)); catalysed by 1-Acyl-sn-glycerol-3-phosphate acyltransferase epsilon

## Proteins
Glycerol-3-phosphate dehydrogenase [NAD(+)], cytoplasmic (Gpd1, P13707); Glycerol-3-phosphate dehydrogenase [NAD(+)], cytoplasmic (Gpd1, Q5DTS5); 1-Acyl-sn-glycerol-3-phosphate acyltransferase epsilon (Agpat5, Q9D1E8); 1-acyl-sn-glycerol-3-phosphate acyltransferase epsilon (Agpat5, Q8CGN6); Phosphatidate cytidylyltransferase 2 (Cds2, Q99L43); Phosphatidate cytidylyltransferase 2 (Cds2, Q6NSU1); CDP-diacylglycerol--glycerol-3-phosphate 3-phosphatidyltransferase, mitochondrial (Pgs1, Q8BHF7); CDP-diacylglycerol--glycerol-3-phosphate 3-phosphatidyltransferase, mitochondrial (Pgs1, Q8R4R7); Phosphatidylglycerophosphatase and protein-tyrosine phosphatase 1 (Ptpmt1, Q66GT5); Phosphatidylglycerophosphatase and protein-tyrosine phosphatase 1 (Ptpmt1, Q9D622); Glycerol-3-phosphate acyltransferase; Cardiolipin synthase

## Genes in the diagram
Gpam, Crls1

## Metabolites
CDP-DG(18:1(9Z)/20:5(5Z,8Z,11Z,14Z,17Z)); CDP-DG(22:6(4Z,7Z,10Z,13Z,16Z,19Z)/22:5(7Z,10Z,13Z,16Z,19Z)); Coenzyme A; Cytidine monophosphate; Cytidine triphosphate; Dihydroxyacetone phosphate; Eicosapentaenoyl-CoA; Glycerol 3-phosphate; Hydrogen Ion; LysoPA(18:1(9Z)/0:0); NAD; NADH; Oleoyl-CoA; PA(18:1(9Z)/20:5(5Z,8Z,11Z,14Z,17Z)); PG(16:0/16:0); PGP(18:1(9Z)/20:5(5Z,8Z,11Z,14Z,17Z)); Phosphate; Pyrophosphate; Water

## References
PMID 3027100, PMID 3755721, PMID 3015943, PMID 1721057, PMID 16682971, PMID 16141072